AGORA2 Escherichia coli P0302293 3: Folate metabolism
Organism: Escherichia coli P0302293 3
24 reactions and 19 genes.

1. 4-amino-4-deoxychorismate synthase (ADCS), EC 2.6.1.85
   chorismate + L-glutamine -> 4-amino-4-deoxychorismate + L-glutamate  (cytosol)
   Genes: 1116074.3.1866_22.peg or 1116074.3.3578_21.peg
   MetaNetX MNXR30623

2. 4-aminobenzoate synthase (ADCL), EC 4.1.3.38
   4-amino-4-deoxychorismate -> 4-Aminobenzoate + proton + Pyruvate  (cytosol)
   Genes: 1116074.3.1122.peg
   MetaNetX MNXR467

3. dihydropteroate synthase (DHPS), EC 2.5.1.15
   2-Amino-4-hydroxy-6-hydroxymethyl-7,8-dihydropteridine + 4-Aminobenzoate -> Dihydropteroate + Water  (cytosol)
   Genes: ECP03022933_RS17655
   MetaNetX MNXR1587

4. dihydrofolate synthase (DHFS), EC 6.3.2.12
   ATP + Dihydropteroate + L-glutamate -> ADP + 7,8-Dihydrofolate + proton + hydrogenphosphate  (cytosol)
   Genes: 1116074.3.2403_11_19.peg
   MetaNetX MNXR32670

5. dihydrofolate reductase (DHFOR2), EC 1.5.1.3
   7,8-Dihydrofolate + Nicotinamide adenine dinucleotide phosphate <-> Folate + Nicotinamide adenine dinucleotide phosphate - reduced  (cytosol)
   Genes: ECP03022933_RS08060 or ECP03022933_RS00225
   MetaNetX MNXR2269

6. Dihydrofolate Reductase (DHFR), EC 1.5.1.3
   7,8-Dihydrofolate + proton + Nicotinamide adenine dinucleotide phosphate - reduced <-> Nicotinamide adenine dinucleotide phosphate + 5,6,7,8-Tetrahydrofolate  (cytosol)
   Genes: 1116074.3.42_12.peg
   Rhea 15012; KEGG R00939; MetaNetX MNXR97401

7. TetrahydrofolateL-glutamate gamma-ligase (ADP-forming) (FPGS_tm), EC 6.3.2.17
   ATP + L-glutamate + 5,6,7,8-Tetrahydrofolate -> ADP + proton + hydrogenphosphate + Tetrahydrofolyl-[Glu](2)  (cytosol)
   Genes: 1116074.3.2403_11_19.peg
   MetaNetX MNXR82872

8. dihydropteroate synthase (FOLD3), EC 2.5.1.15
   2-Amino-4-hydroxy-6-hydroxymethyl-7,8-dihydropteridine diphosphate + 4-Aminobenzoate -> Dihydropteroate + Diphosphate  (cytosol)
   Genes: 1116074.3.3465.peg
   MetaNetX MNXR69004

9. Folylpolyglutamate Synthetase (10Fthf) (FPGS7), EC 6.3.2.17
   10-Formyltetrahydrofolate + ATP + 4 L-glutamate -> 10-formyltetrahydrofolate-[Glu](5) + ADP + 3 Water + proton + hydrogenphosphate  (cytosol)
   Genes: ECP03022933_RS12275 and ECP03022933_RS12275
   MetaNetX MNXR81305

10. alkaline phosphatase (Dihydroneopterin) (AKP1), EC 3.1.3.1
   7,8-dihydroneopterin 3-triphosphate(4-) + 3 Water -> Dihydroneopterin + 2 proton + 3 hydrogenphosphate  (cytosol)
   Genes: ECP03022933_RS02095
   MetaNetX MNXR603

11. dihydroneopterin aldolase (DHNPA), EC 4.1.2.25
   Dihydroneopterin -> 2-Amino-4-hydroxy-6-hydroxymethyl-7,8-dihydropteridine + glycolaldehyde  (cytosol)
   Genes: 1116074.3.3336_7.peg
   MetaNetX MNXR1567

12. 2-amino-4-hydroxy-6-hydroxymethyldihydropteridine diphosphokinase (HPPK), EC 2.7.6.3
   2-Amino-4-hydroxy-6-hydroxymethyl-7,8-dihydropteridine + ATP -> 2-Amino-4-hydroxy-6-hydroxymethyl-7,8-dihydropteridine diphosphate + AMP + proton  (cytosol)
   Genes: 1116074.3.142.peg
   MetaNetX MNXR55638

13. Meso-diaminopimelate D-dehydrogenase (DAPMDH), EC 1.4.1.16
   meso-2,6-Diaminoheptanedioate + Water + Nicotinamide adenine dinucleotide phosphate <-> proton + L-2-Amino-6-oxopimelate + Nicotinamide adenine dinucleotide phosphate - reduced + Ammonium  (cytosol)
   Genes: 1116074.3.3055.peg
   MetaNetX MNXR93769

14. Dihydroneopterin triphosphate pyrophosphatase (DNTPPA), EC 3.6.1.-
   7,8-dihydroneopterin 3-triphosphate(4-) + Water -> Dihydroneopterin monophosphate + proton + Diphosphate  (cytosol)
   MetaNetX MNXR1717

15. Dihydroneopterin monophosphate dephosphorylase (DNMPPA), EC 3.6.1.-
   Dihydroneopterin monophosphate + Water -> Dihydroneopterin + hydrogenphosphate  (cytosol)
   MetaNetX MNXR1716

16. 5-Formethyltetrahydrofolate Cyclo-Ligase (FTHFCL), EC 6.3.3.2
   5-formyltetrahydrofolate(2-) + ATP -> ADP + 5,10-Methenyltetrahydrofolate + hydrogenphosphate  (cytosol)
   Genes: ECP03022933_RS16015
   Rhea 10491; KEGG R02301; MetaNetX MNXR99668

17. Methenyltetrahydrofolate Cyclohydrolase (MTHFC), EC 3.5.4.9
   Water + 5,10-Methenyltetrahydrofolate <-> 10-Formyltetrahydrofolate + proton  (cytosol)
   Genes: ECP03022933_RS02815 and ECP03022933_RS02815
   Rhea 23703; KEGG R01655; MetaNetX MNXR101748

18. formyltetrahydrofolate deformylase (FTHFD), EC 3.5.1.10
   10-Formyltetrahydrofolate + Water -> Formate + proton + 5,6,7,8-Tetrahydrofolate  (cytosol)
   Genes: ECP03022933_RS06770
   MetaNetX MNXR2317

19. Methylenetetrahydrofolate Dehydrogenase (NADP) (MTHFD), EC 1.5.1.5
   5,10-Methylenetetrahydrofolate + Nicotinamide adenine dinucleotide phosphate <-> 5,10-Methenyltetrahydrofolate + Nicotinamide adenine dinucleotide phosphate - reduced  (cytosol)
   Genes: ECP03022933_RS02815 and ECP03022933_RS02815
   Rhea 22815; KEGG R01220; MetaNetX MNXR101749

20. methylenetetrahydrofolate reductase NADPH2 (METFR), EC 1.5.1.20
   5-Methyltetrahydrofolate + Nicotinamide adenine dinucleotide phosphate <-> 2 proton + 5,10-Methylenetetrahydrofolate + Nicotinamide adenine dinucleotide phosphate - reduced  (cytosol)
   Genes: ECP03022933_RS21590
   MetaNetX MNXR3645

21. GTP 7, 8-8, 9-Dihydrolase (r0120), EC 3.5.4.16
   GTP + Water -> Formamidopyrimidine nucleoside triphosphate  (cytosol)
   Genes: ECP03022933_RS11490
   MetaNetX MNXR2834

22. Formamidopyrimidine Nucleoside Triphosphate 7, 8-8, 9-Dihydrolase (r0775), EC 3.5.4.16
   Formamidopyrimidine nucleoside triphosphate + Water -> 2,5-Diaminopyrimidine nucleoside triphosphate + Formate + proton  (cytosol)
   Genes: ECP03022933_RS11490
   MetaNetX MNXR85297

23. GTP 7, 8-8, 9-Dihydrolase (r0777), EC 3.5.4.16
   2,5-Diaminopyrimidine nucleoside triphosphate -> 2,5-Diamino-6-(5-triphosphoryl-3,4-trihydroxy-2-oxopentyl)- amino-4-oxopyrimidine  (cytosol)
   Genes: ECP03022933_RS11490
   MetaNetX MNXR74388

24. 2-Amino-4-Hydroxy-6- (Erythro-1, 2, 3-Trihydroxypropyl) Dihydropteridine Triphosphate 7, 8-8, 9-Dihydrolase (r0708), EC 3.5.4.16
   7,8-dihydroneopterin 3-triphosphate(4-) + Water -> 2,5-Diamino-6-(5-triphosphoryl-3,4-trihydroxy-2-oxopentyl)- amino-4-oxopyrimidine  (cytosol)
   Genes: ECP03022933_RS11490
   MetaNetX MNXR74304